Path2Models BMID000000142336: Fatty acid degradation
Organism: Anaerobaculum mobile (strain ATCC BAA-54 / DSM 13181 / NGA)
2 reactions and 2 genes.
The model assigns no subsystems; reactions are grouped by the KEGG pathway of their KEGG reaction, so a group may be only a fragment of its pathway. Arrows are two-way because the pipeline did not curate directions.

1. primary_alcohol:NAD+ oxidoreductase, EC 1.1.1.1, 1.1.1.71
   H(+) + NADH(2-) + aldehyde <-> NAD(+) + a primary alcohol  (intracellular)
   Genes: Anamo_1314

2. Palmitate:CoA ligase (AMP-forming), EC 6.2.1.12, 6.2.1.3
   diphosphate(3-) + AMP + palmitoyl-CoA <-> palmitate + CoA + ATP  (intracellular)
   Genes: Anamo_1794

Genes: Anamo_1314, Anamo_1794